Propanoate metabolism in an organism or community that the file does not name
Subsystem of ZS_bin_16_pep (JianfengLiu1/Biohydrogen_GEMs_iMeta), a genome-scale metabolic model of an organism or community that the file does not name. It holds 3 reactions and 2 genes.
The model file names no subsystems; reactions are grouped by the subsystem or pathway that their identifiers have in BiGG, VMH, KEGG or MetaCyc, so a group may be only a fragment of its pathway.

reaction | equation | compartment | EC | gene rule | PMID
ACS2: Acetyl-CoA synthase (propionate) | ATP + CoA + Propionate (n-C3:0) → AMP + Propanoyl-CoA + Diphosphate | cytosol | 6.2.1.17 | ZS_bin_16_GM000681 | -
PPNDH2 | FAD + Propanoyl-CoA ⇌ FADH2 + Propenoyl-CoA | cytosol | - | ZS_bin_16_GM000054 | -
MMTSAO: (S)-Methylmalonate semialdehyde:NAD+ oxidoreductase (CoA-propanoylating) | CoA + (S)-Methylmalonate semialdehyde + NAD+ → CO2 + NADH + Propanoyl-CoA | cytosol | 1.2.1.27 | ZS_bin_16_GM000054 | -

Genes: ZS_bin_16_GM000681, ZS_bin_16_GM000054